Model Exported from COBRA Toolbox (emilpaulitz/PCM), a genome-scale metabolic model of an organism or community that the file does not name: subsystems with one or two reactions (part 2 of 2)

MetaCyc:GDP-L-fucose biosynthesis I (from GDP-D-mannose)
1. GDP-alpha-D-mannose 4,6-hydro-lyase (GDP-4-dehydro-alpha-D-rhamnose-forming); (R00888), EC 4.2.1.47
   GDP-mannose + 1.28653 prot_Q9SNY3 -> H2O, water + GDP-4-dehydro-6-deoxy-D-mannose  (chloroplast)
   Genes: At5g66280
   Note: Evidence and GPR from Uniprot or BRENDA

MetaCyc:L-cysteine biosynthesis I
1. O3-acetyl-L-serine:hydrogen-sulfide 2-amino-2-carboxyethyltransferase; (R00897), EC 2.5.1.47
   O-Acetyl-L-serine + Hydrosulfide + 0.0413889 prot_G00498 -> Acetate + Cysteine  (chloroplast)
   Genes: ATBla_1_2G42960

MetaCyc:gamma-glutamyl cycle
1. L-cysteinylglycine dipeptidase (R00899_EXP_1), EC 3.4.11.1, 3.4.11.2, 3.4.11.23, 3.4.13.-
   H2O, water + Cys-Gly + 0.143914 prot_Q8RX72 -> Glycine + Cysteine  (chloroplast)
   Genes: At4g30910
   Note: Imported from aragem model, gpr from Uniprot
2. L-cysteinylglycine dipeptidase (R00899_EXP_2), EC 3.4.11.1, 3.4.11.2, 3.4.11.23, 3.4.13.-
   H2O, water + Cys-Gly + 0.143954 prot_Q944P7 -> Glycine + Cysteine  (chloroplast)
   Genes: At4g30920
   Note: Imported from aragem model, gpr from Uniprot

MetaCyc:glutathione degradation
1. L-cysteinylglycine dipeptidase (R00899_EXP_1), EC 3.4.11.1, 3.4.11.2, 3.4.11.23, 3.4.13.-
   H2O, water + Cys-Gly + 0.143914 prot_Q8RX72 -> Glycine + Cysteine  (chloroplast)
   Genes: At4g30910
   Note: Imported from aragem model, gpr from Uniprot
2. L-cysteinylglycine dipeptidase (R00899_EXP_2), EC 3.4.11.1, 3.4.11.2, 3.4.11.23, 3.4.13.-
   H2O, water + Cys-Gly + 0.143954 prot_Q944P7 -> Glycine + Cysteine  (chloroplast)
   Genes: At4g30920
   Note: Imported from aragem model, gpr from Uniprot

MetaCyc:pyrimidine nucleobases salvage I
1. UMP:diphosphate phospho-alpha-D-ribosyltransferase (R00966), EC 2.4.2.9
   Diphosphate, Pyrophosphate + Uridine 5-phosphate + 1.46607 prot_Q9M336 -> 5-Phosphoribosyl 1-pyrophosphate + Uracil  (chloroplast)
   Genes: At3g53900
2. UMP:diphosphate phospho-alpha-D-ribosyltransferase (reversible) (R00966_REV), EC 2.4.2.9
   5-Phosphoribosyl 1-pyrophosphate + Uracil + 1.46607 prot_Q9M336 -> Diphosphate, Pyrophosphate + Uridine 5-phosphate  (chloroplast)
   Genes: At3g53900

MetaCyc:L-leucine degradation I
1. L-Leucine:2-oxoglutarate aminotransferase (R01090), EC 2.6.1.42
   alpha-Ketoglutarate, 2-Oxoglutarate + L-Leucine + 0.086095 prot_G00858 -> Glutamate + 4-Methyl-2-oxopentanoate  (chloroplast)
   Genes: ATBla_1_3G45410
2. L-Leucine:2-oxoglutarate aminotransferase (reversible) (R01090_REV), EC 2.6.1.42
   Glutamate + 4-Methyl-2-oxopentanoate + 0.148821 prot_G00858 -> alpha-Ketoglutarate, 2-Oxoglutarate + L-Leucine  (chloroplast)
   Genes: ATBla_1_3G45410

MetaCyc:adenosine deoxyribonucleotides de novo biosynthesis I
1. ATP:dADP phosphotransferase (R01137), EC 2.7.4.6
   Adenosine 5-triphosphate + dADP + 0.00284732 prot_G01440 -> Adenosine 5-diphosphate + dATP  (chloroplast)
   Genes: ATBla_1_5G61990

MetaCyc:photosynthesis light reactions I (plastocyanin)
1. Ferredoxin:NADP+ oxidoreductase (R01195), EC 1.18.1.2
   NADP+ + H+, proton + 2 Reduced ferredoxin + 0.0159694 prot_G00234 + 0.0156477 prot_G01560 -> NADPH + 2 Oxidized ferredoxin  (chloroplast)
   Genes: ATBla_1_1G28530 and ATBla_1_5G64950
2. Ferredoxin:NADP+ oxidoreductase (reversible) (R01195_REV), EC 1.18.1.2
   NADPH + 2 Oxidized ferredoxin + 0.127756 prot_G00234 + 0.125181 prot_G01560 -> NADP+ + H+, proton + 2 Reduced ferredoxin  (chloroplast)
   Genes: ATBla_1_1G28530 and ATBla_1_5G64950

MetaCyc:L-valine degradation I
1. L-Valine:2-oxoglutarate aminotransferase (R01214), EC 2.6.1.42
   alpha-Ketoglutarate, 2-Oxoglutarate + L-Valine + 0.0846951 prot_G00858 -> Glutamate + 3-Methyl-2-oxobutanoate  (chloroplast)
   Genes: ATBla_1_3G45410
2. L-Valine:2-oxoglutarate aminotransferase (reversible) (R01214_REV), EC 2.6.1.42
   Glutamate + 3-Methyl-2-oxobutanoate + 0.0598707 prot_G00858 -> alpha-Ketoglutarate, 2-Oxoglutarate + L-Valine  (chloroplast)
   Genes: ATBla_1_3G45410

MetaCyc:guanosine nucleotides degradation I
1. guanosine 5'-monophosphate phosphohydrolase (R01227), EC 3.1.3.5
   H2O, water + GMP + 0.44804 prot_standard -> Orthophosphate + 2 H+, proton + Guanosine  (chloroplast)
   Note: Evidence and GPR from Uniprot or BRENDA

MetaCyc:guanosine nucleotides degradation II
1. guanosine 5'-monophosphate phosphohydrolase (R01227), EC 3.1.3.5
   H2O, water + GMP + 0.44804 prot_standard -> Orthophosphate + 2 H+, proton + Guanosine  (chloroplast)
   Note: Evidence and GPR from Uniprot or BRENDA

MetaCyc:guanine and guanosine salvage III
1. ATP:guanosine 5'-phosphotransferase (R01228), EC 2.7.1.73
   Adenosine 5-triphosphate + H+, proton + Guanosine + 0.44804 prot_standard -> Adenosine 5-diphosphate + GMP  (chloroplast)
   Note: Evidence and GPR from Uniprot or BRENDA

Fatty acid metabolism
1. malonyl-CoA:[acyl-carrier-protein] S-malonyltransferase (R01626), EC 2.3.1.39, 2.3.1.85, 2.3.1.86, 2.3.1.-
   [FA0705] CoA 3:1;O2 [Malonyl-Coenzyme A] + holo-[acyl-carrier-protein] + 0.00561551 prot_G00486 -> Malonyl-acyl-carrier-protein + CoA  (chloroplast)
   Genes: ATBla_1_2G29520
2. malonyl-CoA:[acyl-carrier-protein] S-malonyltransferase (reversible) (R01626_REV), EC 2.3.1.39, 2.3.1.85, 2.3.1.86, 2.3.1.-
   Malonyl-acyl-carrier-protein + CoA + 0.00561551 prot_G00486 -> [FA0705] CoA 3:1;O2 [Malonyl-Coenzyme A] + holo-[acyl-carrier-protein]  (chloroplast)
   Genes: ATBla_1_2G29520

MetaCyc:pyrimidine ribonucleosides salvage II
1. cytidine aminohydrolase (R01878), EC 3.5.4.5
   H2O, water + H+, proton + Cytidine + 0.44804 prot_standard -> Uridine + Ammonia  (chloroplast)
   Note: Evidence and GPR from Uniprot or BRENDA

MetaCyc:monoterpene biosynthesis
1. geranyl-diphosphate diphosphate-lyase [cyclizing; (4S)-limonene-forming] (R02013), EC 4.2.3.16
   Geranyl_diphosphate + 0.44804 prot_standard -> Diphosphate, Pyrophosphate + (S)-Limonene  (chloroplast)
   Note: Imported from aragem model, gpr from Uniprot

Monoterpenoid biosynthesis
1. geranyl-diphosphate diphosphate-lyase [cyclizing; (4S)-limonene-forming] (R02013), EC 4.2.3.16
   Geranyl_diphosphate + 0.44804 prot_standard -> Diphosphate, Pyrophosphate + (S)-Limonene  (chloroplast)
   Note: Imported from aragem model, gpr from Uniprot
2. geranyl-diphosphate diphosphate-lyase [(3S)-linalool-forming] (R07631), EC 4.2.3.25
   H2O, water + Geranyl_diphosphate + 2.74813e+06 prot_Q84UV0 -> Diphosphate, Pyrophosphate + (+)-Linalool  (chloroplast)
   Genes: At1g61680
   Note: Evidence and GPR from Uniprot or BRENDA

MetaCyc:ent-kaurene biosynthesis I
1. ent-copalyl-diphosphate lyase (R02068), EC 5.5.1.13
   3 H+, proton + Geranylgeranyl_diphosphate + 28.708 prot_Q38802 -> ent-Copalyl diphosphate  (chloroplast)
   Genes: At4g02780
   Note: Imported from aragem model, gpr from Uniprot
2. ent-copalyl-diphosphate diphosphate-lyase (R05092), EC 4.2.3.19
   ent-Copalyl diphosphate + 1140.23 prot_Q9SAK2 -> Diphosphate, Pyrophosphate + 3 H+, proton + ent-Kaurene  (chloroplast)
   Genes: At1g79460
   Note: Imported from aragem model, gpr from Uniprot

MetaCyc:pyrimidine deoxyribonucleosides salvage
1. deoxycytidine aminohydrolase (R02485), EC 3.5.4.5
   H2O, water + H+, proton + Deoxycytidine + 0.44804 prot_standard -> Deoxyuridine + Ammonia  (chloroplast)
   Note: Evidence and GPR from Uniprot or BRENDA
2. ATP:deoxyuridine 5'-phosphotransferase (R02099), EC 2.7.1.145, 2.7.1.21
   Adenosine 5-triphosphate + H+, proton + Deoxyuridine + 0.44804 prot_standard -> Adenosine 5-diphosphate + dUMP  (chloroplast)
   Note: Imported from aragem model, gpr from Uniprot

MetaCyc:pyrimidine deoxyribonucleotides dephosphorylation
1. dUTP nucleotidohydrolase (R02100), EC 3.6.1.23
   H2O, water + H+, proton + dUTP + 0.44804 prot_standard -> Diphosphate, Pyrophosphate + dUMP  (chloroplast)
   Note: Evidence and GPR from Uniprot or BRENDA

MetaCyc:L-isoleucine degradation I
1. L-Isoleucine:2-oxoglutarate aminotransferase (R02199), EC 2.6.1.42
   alpha-Ketoglutarate, 2-Oxoglutarate + H+, proton + L-Isoleucine + 0.0598707 prot_G00858 -> Glutamate + (S)-3-Methyl-2-oxopentanoic acid  (chloroplast)
   Genes: ATBla_1_3G45410
2. L-Isoleucine:2-oxoglutarate aminotransferase (reversible) (R02199_REV), EC 2.6.1.42
   Glutamate + (S)-3-Methyl-2-oxopentanoic acid + 0.0598707 prot_G00858 -> alpha-Ketoglutarate, 2-Oxoglutarate + H+, proton + L-Isoleucine  (chloroplast)
   Genes: ATBla_1_3G45410

MetaCyc:plastoquinol-9 biosynthesis I
1. 4-hydroxyphenylpyruvate:oxygen oxidoreductase (hydroxylating,decarboxylating); 1.13.11.27 (R02521)
   O2, oxygen + 3-(4-Hydroxyphenyl)pyruvate + 7.53333 prot_P93836 -> Homogentisate + CO2, carbon dioxide  (chloroplast)
   Genes: At1g06570

MetaCyc:methylglyoxal degradation I
1. (R)-S-Lactoylglutathione methylglyoxal-lyase (isomerizing) (R02530), EC 4.4.1.5
   (R)-S-Lactoylglutathione + 0.153322 prot_Q8W593 -> Glutathione + H+, proton + Methylglyoxal  (chloroplast)
   Genes: At1g67280
2. (R)-S-Lactoylglutathione methylglyoxal-lyase (isomerizing) (reversible) (R02530_REV), EC 4.4.1.5
   Glutathione + H+, proton + Methylglyoxal + 0.00597787 prot_Q8W593 -> (R)-S-Lactoylglutathione  (chloroplast)
   Genes: At1g67280

MetaCyc:methylglyoxal degradation VIII
1. (R)-S-Lactoylglutathione methylglyoxal-lyase (isomerizing) (R02530), EC 4.4.1.5
   (R)-S-Lactoylglutathione + 0.153322 prot_Q8W593 -> Glutathione + H+, proton + Methylglyoxal  (chloroplast)
   Genes: At1g67280
2. (R)-S-Lactoylglutathione methylglyoxal-lyase (isomerizing) (reversible) (R02530_REV), EC 4.4.1.5
   Glutathione + H+, proton + Methylglyoxal + 0.00597787 prot_Q8W593 -> (R)-S-Lactoylglutathione  (chloroplast)
   Genes: At1g67280

MetaCyc:glycine betaine biosynthesis III (plants)
1. p-cumic alcohol:NAD+ oxidoreductase (R02565), EC 1.2.1.8
   H2O, water + Betaine aldehyde + NAD+ + 4.5 prot_Q9S795 -> NADH + 2 H+, proton + Betaine  (chloroplast)
   Genes: At1g74920
   Note: Imported from aragem model, gpr from Uniprot
2. p-cumic alcohol:NAD+ oxidoreductase (reversible) (R02565_REV), EC 1.2.1.8
   NADH + 2 H+, proton + Betaine + 3.55765 prot_Q9S795 -> H2O, water + Betaine aldehyde + NAD+  (chloroplast)
   Genes: At1g74920
   Note: Imported from aragem model, gpr from Uniprot

MetaCyc:UDP-N-acetyl-D-glucosamine biosynthesis II
1. alpha-D-Glucose 6-phosphate ketol-isomerase (R02740), EC 5.3.1.9
   alpha-D-Glucose 6-phosphate + 0.00466817 prot_G01139 -> D-Fructose 6-phosphate  (chloroplast)
   Genes: ATBla_1_4G31460
2. alpha-D-Glucose 6-phosphate ketol-isomerase (reversible) (R02740_REV), EC 5.3.1.9
   D-Fructose 6-phosphate + 0.0239154 prot_G01139 -> alpha-D-Glucose 6-phosphate  (chloroplast)
   Genes: ATBla_1_4G31460

MetaCyc:sucrose degradation III (sucrose invertase)
1. alpha-D-Glucose 6-phosphate ketol-isomerase (R02740), EC 5.3.1.9
   alpha-D-Glucose 6-phosphate + 0.00466817 prot_G01139 -> D-Fructose 6-phosphate  (chloroplast)
   Genes: ATBla_1_4G31460
2. alpha-D-Glucose 6-phosphate ketol-isomerase (reversible) (R02740_REV), EC 5.3.1.9
   D-Fructose 6-phosphate + 0.0239154 prot_G01139 -> alpha-D-Glucose 6-phosphate  (chloroplast)
   Genes: ATBla_1_4G31460

Tryptophan metabolism
1. acetyl-CoA:aralkylamine N-acetyltransferase (R02911_EXP_1), EC 2.3.1.87
   [FA0705] CoA 2:0 [Acetyl coenzyme A] + Serotonin + 0.234352 prot_Q9C666 -> N-Acetylserotonin + CoA  (chloroplast)
   Genes: At1g26220
   Note: Imported from aragem model, gpr from Uniprot
2. acetyl-CoA:aralkylamine N-acetyltransferase (R02911_EXP_2), EC 2.3.1.87
   [FA0705] CoA 2:0 [Acetyl coenzyme A] + Serotonin + 0.307261 prot_Q7X9V3 -> N-Acetylserotonin + CoA  (chloroplast)
   Genes: At1g32070
   Note: Imported from aragem model, gpr from Uniprot

MetaCyc:gallate biosynthesis
1. 3-dehydroquinate hydro-lyase (R03084), EC 4.2.1.10
   3-Dehydroquinate + 0.0491855 prot_G00799 -> H2O, water + 3-Dehydroshikimate  (chloroplast)
   Genes: ATBla_1_3G15530
2. 3-dehydroquinate hydro-lyase (reversible) (R03084_REV), EC 4.2.1.10
   H2O, water + 3-Dehydroshikimate + 0.0491855 prot_G00799 -> 3-Dehydroquinate  (chloroplast)
   Genes: ATBla_1_3G15530

MetaCyc:L-proline biosynthesis I (from L-glutamate)
1. (spontaneous) (R03314)
   L-glutamic -> H2O, water + H+, proton + (S)-1-pyrroline-5-carboxylate  (chloroplast)
2. (spontaneous) (reversible) (R03314_REV)
   H2O, water + H+, proton + (S)-1-pyrroline-5-carboxylate -> L-glutamic  (chloroplast)

MetaCyc:L-proline degradation I
1. (spontaneous) (R03314)
   L-glutamic -> H2O, water + H+, proton + (S)-1-pyrroline-5-carboxylate  (chloroplast)
2. (spontaneous) (reversible) (R03314_REV)
   H2O, water + H+, proton + (S)-1-pyrroline-5-carboxylate -> L-glutamic  (chloroplast)

MetaCyc:hydroxymethylpyrimidine salvage
1. ATP:4-amino-5-hydroxymethyl-2-methylpyrimidine 5-phosphotransferase (R03471), EC 2.7.1.49
   Adenosine 5-triphosphate + H+, proton + 4-Amino-5-hydroxymethyl-2-methylpyrimidine + 344.525 prot_Q5M731 -> Adenosine 5-diphosphate + 4-Amino-2-methyl-5-(phosphooxymethyl)pyrimidine  (chloroplast)
   Genes: At1g22940
   Note: Imported from aragem model, gpr from Uniprot
2. ATP:4-amino-2-methyl-5-phosphomethylpyrimidine phosphotransferase (R04509), EC 2.7.4.7
   Adenosine 5-triphosphate + 4-Amino-2-methyl-5-(phosphooxymethyl)pyrimidine + 0.44804 prot_standard -> Adenosine 5-diphosphate + 2 H+, proton + 4-Amino-5-hydroxymethyl-2-methylpyrimidine diphosphate  (chloroplast)
   Note: Imported from aragem model, gpr from Uniprot

MetaCyc:cyanide degradation
1. L-cysteine hydrogen-sulfide-lyase (adding HCN) (R03524), EC 4.4.1.9
   Cysteine + Hydrogen cyanide + 0.44804 prot_standard -> H+, proton + 3-Cyano-L-alanine + Hydrosulfide  (chloroplast)
   Note: Evidence and GPR from Uniprot or BRENDA
2. L-cysteine hydrogen-sulfide-lyase (adding HCN) (reversible) (R03524_REV), EC 4.4.1.9
   H+, proton + 3-Cyano-L-alanine + Hydrosulfide + 0.44804 prot_standard -> Cysteine + Hydrogen cyanide  (chloroplast)
   Note: Evidence and GPR from Uniprot or BRENDA

MetaCyc:seleno-amino acid biosynthesis (plants)
1. O3-Acetyl-L-serine acetate-lyase (adding hydrogen sulfide) (R03601), EC 2.5.1.47
   O-Acetyl-L-serine + Hydrogen selenide + 0.0413889 prot_G00498 -> Acetate + H+, proton + L-Selenocysteine  (chloroplast)
   Genes: ATBla_1_2G42960
2. selenocystathionine L-homocysteine-lyase (deaminating) (R04941), EC 4.4.1.13
   H2O, water + L-Selenocystathionine + 0.101879 prot_P53780 -> Pyruvate + Selenohomocysteine + Ammonia  (chloroplast)
   Genes: At3g57050

MetaCyc:phytochromobilin biosynthesis
1. protoheme,reduced ferredoxin:oxygen oxidoreductase (alpha-methene-oxidizing, hydroxylating) (R11579), EC 1.14.15.20
   3 O2, oxygen + Heme + 8 H+, proton + 6 Reduced ferredoxin + 0.44804 prot_standard -> 3 H2O, water + 6 Oxidized ferredoxin + CO + Biliverdin + Fe2+  (chloroplast)
   Note: Imported from aragem model, gpr from Uniprot
2. (3Z)-phytochromobilin:ferredoxin oxidoreductase (R03678), EC 1.3.7.4
   4 H+, proton + 2 Reduced ferredoxin + Biliverdin + 0.639659 prot_Q9SR43 -> 2 Oxidized ferredoxin + (3Z)-Phytochromobilin  (chloroplast)
   Genes: At3g09150
   Note: Evidence and GPR from Uniprot or BRENDA

MetaCyc:beta-carotene biosynthesis
1. carotenoid beta-end group lyase (decyclizing) (R05341), EC 5.5.1.19
   Lycopene + 0.44804 prot_standard -> gamma-carotene  (chloroplast)
2. carotenoid beta-end group lyase (decyclizing) (R03824), EC 5.5.1.19
   gamma-carotene + 0.44804 prot_standard -> beta-Carotene  (chloroplast)

MetaCyc:violaxanthin, antheraxanthin and zeaxanthin interconversion
1. zeaxanthin,NADH:oxygen oxidoreductase (R06946), EC 1.14.15.21
   O2, oxygen + 2 H+, proton + 2 Reduced ferredoxin + Zeaxanthin + 1.8113 prot_G01250 -> H2O, water + 2 Oxidized ferredoxin + Antheraxanthin  (chloroplast)
   Genes: ATBla_1_5G65780
2. zeaxanthin,NADH:oxygen oxidoreductase (R06947), EC 1.14.15.21
   O2, oxygen + 2 H+, proton + 2 Reduced ferredoxin + Antheraxanthin + 1.53414 prot_G01250 -> H2O, water + 2 Oxidized ferredoxin + Violaxanthin  (chloroplast)
   Genes: ATBla_1_5G65780

MetaCyc:abscisic acid biosynthesis
1. 9'-cis-Neoxanthin:9-cis-epoxycarotenoid dioxygenase (R06952), EC 1.13.11.51
   O2, oxygen + 9'-cis-Neoxanthin + 0.677091 prot_G00686 -> Xanthoxin + C25-Allenic-apo-aldehyde  (chloroplast)
   Genes: ATBla_1_3G23530
2. 9'-cis-Neoxanthin:9-cis-epoxycarotenoid dioxygenase (reversible) (R06952_REV), EC 1.13.11.51
   Xanthoxin + C25-Allenic-apo-aldehyde + 0.447589 prot_G00686 -> O2, oxygen + 9'-cis-Neoxanthin  (chloroplast)
   Genes: ATBla_1_3G23530

MetaCyc:alpha-carotene biosynthesis
1. carotenoid psi-end group lyase (decyclizing); 5.5.1.18 (R06963)
   Lycopene + 1.15228 prot_G01439 -> delta-Carotene  (chloroplast)
   Genes: ATBla_1_5G55740
2. carotenoid beta-end group lyase (decyclizing); 5.5.1.19 (R06962)
   delta-Carotene + 0.44804 prot_standard -> alpha-Carotene  (chloroplast)

MetaCyc:lutein biosynthesis
1. carotenoid beta-end group lyase (decyclizing); 5.5.1.19 (R06962)
   delta-Carotene + 0.44804 prot_standard -> alpha-Carotene  (chloroplast)

MetaCyc:1D-myo-inositol hexakisphosphate biosynthesis III (Spirodela polyrrhiza)
1. ATP:1D-myo-inositol 3-phosphotransferase; (R07279), EC 2.7.1.64
   Adenosine 5-triphosphate + H+, proton + myo-Inositol + 0.44804 prot_standard -> Adenosine 5-diphosphate + 1D-myo-Inositol 3-phosphate  (chloroplast)
   Note: Evidence and GPR from Uniprot or BRENDA
2. 1D-myo-inositol-3-phosphate lyase (isomerizing) (R07324), EC 5.5.1.4
   D-Glucose 6-phosphate + 0.44804 prot_standard -> 1D-myo-Inositol 3-phosphate  (chloroplast)

Carotenoid biosynthesis
1. 7,9,7',9'-tetracis-lycopene cis-trans-isomerase (R07512), EC 5.2.1.13
   7,9,7',9'-tetracis-Lycopene + 8.28144 prot_Q9M9Y8 -> Lycopene  (chloroplast)
   Genes: At1g06820
   Note: Imported from aragem model, gpr from Uniprot

MetaCyc:hexaprenyl diphosphate biosynthesis
1. (2E,6E)-farnesyl-diphosphate:isopentenyl-diphosphate farnesyltranstransferase (adding 3 isopentenyl units) (R09245), EC 2.5.1.83
   3 H+, proton + 3 [PR0101] Isopentenyl_diphosphate + [PR010301] trans_trans-Farnesyl_diphosphate + 0.44804 prot_standard -> 3 Diphosphate, Pyrophosphate + all-trans-Hexaprenyl diphosphate  (chloroplast)
   Note: Evidence and GPR from Uniprot or BRENDA

MetaCyc:heptaprenyl diphosphate biosynthesis
1. (2E,6E)-farnesyl-diphosphate:isopentenyl-diphosphate farnesyltranstransferase (adding 4 isopentenyl units) (R09247), EC 2.5.1.30
   3 H+, proton + 4 [PR0101] Isopentenyl_diphosphate + [PR010301] trans_trans-Farnesyl_diphosphate + 0.44804 prot_standard -> 4 Diphosphate, Pyrophosphate + all-trans-Heptaprenyl diphosphate  (chloroplast)
   Note: Evidence and GPR from Uniprot or BRENDA

MetaCyc:octaprenyl diphosphate biosynthesis
1. (2E,6E)-farnesyl-diphosphate:isopentenyl-diphosphate farnesyltranstransferase (adding 5 isopentenyl units) (R09248), EC 2.5.1.90
   3 H+, proton + 5 [PR0101] Isopentenyl_diphosphate + [PR010301] trans_trans-Farnesyl_diphosphate + 0.44804 prot_standard -> 5 Diphosphate, Pyrophosphate + all-trans-Octaprenyl diphosphate  (chloroplast)
   Note: Evidence and GPR from Uniprot or BRENDA

MetaCyc:nonaprenyl diphosphate biosynthesis I
1. geranyl-diphosphate:isopentenyl-diphosphate transtransferase (adding 7 isopentenyl units) (R09250), EC 2.5.1.84
   3 H+, proton + 7 [PR0101] Isopentenyl_diphosphate + Geranyl_diphosphate + 0.44804 prot_standard -> 7 Diphosphate, Pyrophosphate + all-trans-Nonaprenyl diphosphate  (chloroplast)
   Note: Imported from aragem model, gpr from Uniprot

MetaCyc:nonaprenyl diphosphate biosynthesis II
1. geranylgeranyl-diphosphate:isopentenyl-diphosphate transtransferase (adding 5 isopentenyl units; 2.5.1.85 (R09251_EXP_1)
   3 H+, proton + 5 [PR0101] Isopentenyl_diphosphate + Geranylgeranyl_diphosphate + 0.430649 prot_Q76FS5 -> 5 Diphosphate, Pyrophosphate + all-trans-Nonaprenyl diphosphate  (chloroplast)
   Genes: At1g17050
2. geranylgeranyl-diphosphate:isopentenyl-diphosphate transtransferase (adding 5 isopentenyl units; 2.5.1.85 (R09251_EXP_2)
   3 H+, proton + 5 [PR0101] Isopentenyl_diphosphate + Geranylgeranyl_diphosphate + 0.4159 prot_Q8S948 -> 5 Diphosphate, Pyrophosphate + all-trans-Nonaprenyl diphosphate  (chloroplast)
   Genes: At1g78510

MetaCyc:ascorbate glutathione cycle
1. L-ascorbate peroxidase (R09540_EXP_1), EC 1.11.1.11
   Hydrogen peroxide + 2 Ascorbate + 0.0153197 prot_G00079 -> 2 H2O, water + 2 Monodehydroascorbate  (chloroplast)
   Genes: ATBla_1_1G69360
2. L-ascorbate peroxidase (R09540_EXP_2), EC 1.11.1.11
   Hydrogen peroxide + 2 Ascorbate + 0.0139096 prot_G01088 -> 2 H2O, water + 2 Monodehydroascorbate  (chloroplast)
   Genes: ATBla_1_4G15710

MetaCyc:CO2 fixation into oxaloacetate (anaplerotic)
1. carbonate hydro-lyase (carbon-dioxide-forming) (R10092), EC 4.2.1.1
   H+, proton + Bicarbonate + 27.0616 prot_G00841 -> H2O, water + CO2, carbon dioxide  (chloroplast)
   Genes: ATBla_1_3G10570
2. carbonate hydro-lyase (carbon-dioxide-forming) (reversible) (R10092_REV), EC 4.2.1.1
   H2O, water + CO2, carbon dioxide + 2.70616 prot_G00841 -> H+, proton + Bicarbonate  (chloroplast)
   Genes: ATBla_1_3G10570

MetaCyc:cyanate degradation
1. carbonate hydro-lyase (carbon-dioxide-forming) (R10092), EC 4.2.1.1
   H+, proton + Bicarbonate + 27.0616 prot_G00841 -> H2O, water + CO2, carbon dioxide  (chloroplast)
   Genes: ATBla_1_3G10570
2. carbonate hydro-lyase (carbon-dioxide-forming) (reversible) (R10092_REV), EC 4.2.1.1
   H2O, water + CO2, carbon dioxide + 2.70616 prot_G00841 -> H+, proton + Bicarbonate  (chloroplast)
   Genes: ATBla_1_3G10570

MetaCyc:NADPH repair (eukaryotes)
1. (6S)-6beta-hydroxy-1,4,5,6-tetrahydronicotinamide-adenine-dinucleotide-phosphate hydro-lyase (ATP-hydrolysing; NADPH-forming) (R10288), EC 4.2.1.93
   Adenosine 5-triphosphate + (6S)-6beta-Hydroxy-1,4,5,6-tetrahydronicotinamide-adenine dinucleotide phosphate + 32.0825 prot_Q94AF2 -> NADPH + Adenosine 5-diphosphate + Orthophosphate + H+, proton  (chloroplast)
   Genes: At5g19150
   Note: Evidence and GPR from Uniprot or BRENDA

MetaCyc:D-serine degradation
1. R11100, EC 4.1.99.1, 4.1.99.2, 4.3.1.17, 4.3.3.8
   Dehydroalanine + 0.44804 prot_standard -> 2-Iminopropanoate  (chloroplast)
   Note: Evidence and GPR from Uniprot or BRENDA
2. 2-iminopropanoate aminohydrolase (R11099), EC 3.5.99.10, 4.1.99.1, 4.1.99.2, 4.3.1.17
   H2O, water + 2-Iminopropanoate + 0.44804 prot_standard -> Pyruvate + Ammonia  (chloroplast)
   Note: Evidence and GPR from Uniprot or BRENDA

ADN salvage
1. Ribokinase (RibK_h), EC 2.7.1.15
   Adenosine 5-triphosphate + D-Ribose + 0.855993 prot_G00236 -> Adenosine 5-diphosphate + H+, proton + D-Ribose 5-phosphate  (chloroplast)
   Genes: ATBla_1_1G25900

MetaCyc:sulfoquinovosyl diacylglycerol biosynthesis
1. UDP-sulfoquinovose synthase (SQD1), EC 3.13.1.1
   UDP-Glucose + H+, proton + Sulfite + 123.572 prot_G00993 -> H2O, water + UDP-6-sulfoquinovose  (chloroplast)
   Genes: ATBla_1_4G39940

MetaCyc:UDP-alpha-D-galactose biosynthesis
1. UDPG epimerase (UGE_h), EC 5.1.3.2
   UDP-Glucose + 0.189371 prot_G00584 -> UDP-alpha-D-galactose  (chloroplast)
   Genes: ATBla_1_2G38220
2. UDPG epimerase (reversible) (UGE_h_REV), EC 5.1.3.2
   UDP-alpha-D-galactose + 0.189371 prot_G00584 -> UDP-Glucose  (chloroplast)
   Genes: ATBla_1_2G38220

UDP-galactose synthesis
1. UDPG epimerase (UGE_h), EC 5.1.3.2
   UDP-Glucose + 0.189371 prot_G00584 -> UDP-alpha-D-galactose  (chloroplast)
   Genes: ATBla_1_2G38220
2. UDPG epimerase (reversible) (UGE_h_REV), EC 5.1.3.2
   UDP-alpha-D-galactose + 0.189371 prot_G00584 -> UDP-Glucose  (chloroplast)
   Genes: ATBla_1_2G38220